One subsystem of iNJ661 (opencobra/m_model_collection), a genome-scale metabolic model of Mycobacterium tuberculosis H37Rv: 3 reactions and 2 genes.
The model file names no subsystems; reactions are grouped by the subsystem or pathway that their identifiers have in BiGG, VMH, KEGG or MetaCyc, so a group may be only a fragment of its pathway.

reaction | equation | compartment | EC | gene rule | PMID
adenosine kinase | GTP + Adenosine => H+ + GDP + AMP | cytosol | - | adoK [Rv2202c] | -
adenosine kinase | dGTP + Adenosine => H+ + dGDP + AMP | cytosol | - | adoK [Rv2202c] | -
phosphoribosylaminoimidazolesuccinocarboxamide synthase | 5-amino-1-(5-phospho-D-ribosyl)imidazole-4-carboxylate + ATP + L-Aspartate <=> Phosphate + (S)-2-[5-Amino-1-(5-phospho-D-ribosyl)imidazole-4-carboxamido]succinate + ADP + H+ | cytosol | - | purC [Rv0780] | -

Subsystem: Purine synthesis